AGORA2 Staphylococcus aureus subsp aureus 091751: Valine, leucine, and isoleucine metabolism
Organism: Staphylococcus aureus subsp aureus 091751
33 reactions and 26 genes.

1. (S)-2-methylbutanoyl-CoA:enzyme N6-(dihydrolipoyl)lysine S-(2-methylbutanoyl)transferase, EC 2.3.1.168
   2-methylbutanoyl-CoA(4-) + dihydrolipoamide <-> S-(2-Methylbutanoyl)-dihydrolipoamide + CoA  (cytosol)
   Genes: S091751_RS07105

2. 3-methylbutanoyl-CoA:enzyme N6-(dihydrolipoyl)lysine, EC 2.3.1.168
   dihydrolipoamide + Isovaleryl-CoA <-> S-(2-Methylbutanoyl)-dihydrolipoamide + CoA  (cytosol)
   Genes: S091751_RS07105

3. LPAMMBT2, EC 1.2.4.4
   2-Methyl-1-hydroxybutyl-TPP + lipoamide <-> S-(2-Methylbutanoyl)-dihydrolipoamide + Thiamine diphosphate  (cytosol)
   Genes: S091751_RS07095 and S091751_RS07100

4. Branched-chain alpha-keto acid dehydrogenase, E1 component, beta subunit (EC 1.2.4.4)
   3-methyl-2-oxobutanoate + H+ + Thiamine diphosphate -> 2-Methyl-1-hydroxypropyl-TPP + CO2  (cytosol)
   Genes: S091751_RS07095 and S091751_RS07100

5. LPAMMPT, EC 1.2.4.4
   2-Methyl-1-hydroxypropyl-TPP + lipoamide <-> S-(2-Methylpropanoyl)-dihydrolipoamide + Thiamine diphosphate  (cytosol)
   Genes: S091751_RS07095 and S091751_RS07100

6. 2-methylpropanoyl-coa[c]:enzyme N6-(dihydrolipoyl)lysine, EC 2.3.1.168
   dihydrolipoamide + isobutyryl-CoA(4-) <-> S-(2-Methylpropanoyl)-dihydrolipoamide + CoA  (cytosol)
   Genes: S091751_RS07105

7. 3 methyl 2 oxopentanoate decarboxylase, EC 1.2.4.4
   3-methyl-2-oxopentanoate + H+ + Thiamine diphosphate -> 2-Methyl-1-hydroxybutyl-TPP + CO2  (cytosol)
   Genes: S091751_RS07095 and S091751_RS07100

8. 4-methyl-2-oxopentanoate decarboxylase, EC 1.2.4.4
   4-methyl-2-oxopentanoate + H+ + Thiamine diphosphate -> 3-Methyl-1-hydroxybutyl-TPP + CO2  (cytosol)
   Genes: S091751_RS07095 and S091751_RS07100

9. LPAMMBT, EC 1.2.4.4
   3-Methyl-1-hydroxybutyl-TPP + lipoamide <-> S-(3-Methylbutanoyl)-dihydrolipoamide + Thiamine diphosphate  (cytosol)
   Genes: S091751_RS07095 and S091751_RS07100

10. (S)-2-Aceto-2-hydroxybutanoate pyruvate-lyase (carboxylating), EC 2.2.1.6
   2-Oxobutanoate + Hydroxy ethyl Thiamin diphosphate <-> (S)-2-Aceto-2-hydroxybutanoate + Thiamine diphosphate  (cytosol)
   Genes: 1137129.3.1185_7.peg or 1137129.3.1186_6.peg

11. (S)-2-Aceto-2-hydroxybutanoate isomerase, EC 1.1.1.86, 5.4.99.3
   (S)-2-Aceto-2-hydroxybutanoate <-> (R)-3-Hydroxy-3-methyl-2-oxopentanoate  (cytosol)
   Genes: S091751_RS10310

12. (R)-2,3-Dihydroxy-3-methylpentanoate:NADP+ oxidoreductase, EC 1.1.1.86
   (R)-2,3-Dihydroxy-3-methylpentanoate + NADP+ <-> (R)-3-Hydroxy-3-methyl-2-oxopentanoate + H+ + NADPH  (cytosol)
   Genes: S091751_RS10310

13. ketol-acid reductoisomerase (2-Acetolactate), EC 1.1.1.86
   (S)-2-Aceto-2-hydroxybutanoate + H+ + NADPH <-> (R)-2,3-Dihydroxy-3-methylpentanoate + NADP+  (cytosol)
   Genes: 1137129.3.1184.peg

14. Dihydroxy-acid dehydratase (2,3-dihydroxy-3-methylpentanoate), EC 4.2.1.9
   (R)-2,3-Dihydroxy-3-methylpentanoate -> 3-methyl-2-oxopentanoate + H2O  (cytosol)
   Genes: 1137129.3.1187.peg

15. Isoleucine Transaminase, EC 2.6.1.42
   2-Oxoglutarate + L-isoleucine <-> 3-methyl-2-oxopentanoate + L-glutamate  (cytosol)
   Genes: 1137129.3.231_18.peg

16. Leucine Transaminase, EC 2.6.1.42, 2.6.1.6, 2.6.1.67
   2-Oxoglutarate + L-leucine <-> 4-methyl-2-oxopentanoate + L-glutamate  (cytosol)
   Genes: 1137129.3.231_18.peg

17. Valine Transaminase, EC 2.6.1.42, 2.6.1.6
   2-Oxoglutarate + L-valine <-> 3-methyl-2-oxobutanoate + L-glutamate  (cytosol)
   Genes: 1137129.3.231_18.peg

18. 3-methyl-2-oxobutanoate synthase, EC 2.3.3.13, 4.1.3.12
   3-Carboxy-3-hydroxy-4-methylpentanoate + CoA + H+ <-> 3-methyl-2-oxobutanoate + Acetyl-CoA + H2O  (cytosol)
   Genes: 1137129.3.1183.peg

19. pyruvatethiamin diphosphate acetaldehydetransferase, EC 2.2.1.6
   H+ + Pyruvate + Thiamine diphosphate -> CO2 + Hydroxy ethyl Thiamin diphosphate  (cytosol)
   Genes: S091751_RS07470 or (S091751_RS10315 and S091751_RS10320) or S091751_RS05935 or (S091751_RS13195 and S091751_RS13190)

20. 2-Acetolactate pyruvate-lyase (carboxylating), EC 2.2.1.6
   (S)-2-Acetolactate + Thiamine diphosphate <-> Hydroxy ethyl Thiamin diphosphate + Pyruvate  (cytosol)
   Genes: 1137129.3.1185_7.peg or 1137129.3.1186_6.peg

21. Lipoamide synthase, EC 1.2.4.1
   S-Acetyldihydrolipoamide + Thiamine diphosphate -> Hydroxy ethyl Thiamin diphosphate + lipoamide  (cytosol)
   Genes: S091751_RS13195 and S091751_RS13190

22. (S)-2-methylbutanoyl-CoA:oxygen 2,3-oxidoreductase, EC 1.3.8.1
   2 2-methylbutanoyl-CoA(4-) + O2 -> 2 2-methylcrotonoyl-CoA(4-) + 2 H2O  (cytosol)
   Genes: S091751_RS14770 or S091751_RS07410

23. dihydroxy-acid dehydratase (2,3-dihydroxy-3-methylbutanoate), EC 4.2.1.9
   (R)-2,3-Dihydroxy-3-methylbutanoate -> 3-methyl-2-oxobutanoate + H2O  (cytosol)
   Genes: 1137129.3.1187.peg

24. 3 hydroxyisobutyrate dehydrogenase, EC 1.1.1.31
   3-hydroxy-2-methylpropanoate + NAD+ -> 2-methyl-3-oxopropanoate + H+ + NADH  (cytosol)
   Genes: S091751_RS17310 or S091751_RS07670

25. (2R,3S)-3-methylmalate:NAD+ oxidoreductase
   D-erythro-3-Methylmalate + NAD+ -> 2-Oxobutanoate + CO2 + NADH  (cytosol)
   Genes: 1137129.3.1182.peg

26. 3-isopropylmalate dehydrogenase (EC 1.1.1.85)
   3-Carboxy-2-hydroxy-4-methylpentanoate + NAD+ <-> 3-Carboxy-4-methyl-2-oxopentanoate + H+ + NADH  (cytosol)
   Genes: 1137129.3.1182.peg

27. 2-Oxo-4-methyl-3-carboxypentanoate decarboxylation, EC 1.1.1.85
   3-Carboxy-4-methyl-2-oxopentanoate + H+ -> 4-methyl-2-oxopentanoate + CO2  (cytosol)

28. 3-isopropylmalate dehydratase, EC 4.2.1.33
   3-Carboxy-2-hydroxy-4-methylpentanoate <-> 2-Isopropylmaleate + H2O  (cytosol)
   Genes: 1137129.3.1180_16.peg or 1137129.3.1181_15.peg

29. 2-isopropylmalate hydratase, EC 4.2.1.33
   2-Isopropylmaleate + H2O <-> 3-Carboxy-3-hydroxy-4-methylpentanoate  (cytosol)
   Genes: 1137129.3.1180_16.peg or 1137129.3.1181_15.peg

30. ketol-acid reductoisomerase (2,3-dihydroxy-3-methylbutanoate), EC 1.1.1.86
   (R)-2,3-Dihydroxy-3-methylbutanoate + NADP+ <-> (S)-2-Acetolactate + H+ + NADPH  (cytosol)
   Genes: 1137129.3.1184.peg

31. (S)-2-Acetolactate isomerase, EC 5.4.99.3, 1.1.1.86
   (S)-2-Acetolactate <-> 2-Oxo-3-hydroxyisovalerate  (cytosol)
   Genes: 1137129.3.1184.peg

32. ketol-acid reductoisomerase (2,3-dihydroxy-3-methylbutanoate), EC 1.1.1.86
   (R)-2,3-Dihydroxy-3-methylbutanoate + NADP+ <-> 2-Oxo-3-hydroxyisovalerate + H+ + NADPH  (cytosol)
   Genes: 1137129.3.1184.peg

33. 2-Methylacetyl-CoA thiolase, EC 2.3.1.16
   2-methylacetoacetyl-CoA(4-) + CoA -> Acetyl-CoA + Propanoyl-CoA  (cytosol)
   Genes: S091751_RS07665 or S091751_RS04680 or S091751_RS08625

Genes: S091751_RS10310, S091751_RS07105, S091751_RS07095, S091751_RS07100, 1137129.3.1183.peg, 1137129.3.1185_7.peg, 1137129.3.1186_6.peg, S091751_RS07470, S091751_RS10315, S091751_RS10320, S091751_RS05935, S091751_RS13195, S091751_RS13190, S091751_RS14770, S091751_RS07410, 1137129.3.1184.peg, 1137129.3.1187.peg, S091751_RS17310, S091751_RS07670, 1137129.3.231_18.peg, 1137129.3.1182.peg, 1137129.3.1180_16.peg, 1137129.3.1181_15.peg, S091751_RS07665, S091751_RS04680, S091751_RS08625